One subsystem of Model Exported from COBRA Toolbox (duartetorreserick/Genome-scale_metabolic_reconstruction), a genome-scale metabolic model of an organism or community that the file does not name: 3 reactions and 2 genes.
The model file names no subsystems; reactions are grouped by the subsystem or pathway that their identifiers have in BiGG, VMH, KEGG or MetaCyc, so a group may be only a fragment of its pathway.

- H2O + pyridoxamine 5'-phosphate -> phosphate + pyridoxamine in the cytosol. pyridoxamine-5'-phosphate phosphohydrolase (EC 3.1.3.74), no gene assigned.
- H2O + pyridoxine 5'-phosphate -> phosphate + pyridoxine in the cytosol. pyridoxine-5'-phosphate phosphohydrolase (EC 3.1.3.74), no gene assigned.
- NADP+ + pyridoxine <-> H+ + NADPH + pyridoxal in the cytosol. Pyridoxine:NADP+ 4-oxidoreductase (EC 1.1.1.65), encoded by G_PHVUL.009G049500 [PHVUL.009G049500] or G_PHVUL.006G028400 [PHVUL.006G028400].

Genes: G_PHVUL.009G049500, G_PHVUL.006G028400

Subsystem: pyridoxal 5'-phosphate salvage II (plants)